One subsystem of MM130.1 (migp11/consistency-analysis), a genome-scale metabolic model of an organism or community that the file does not name: 11 reactions and 1 gene.

1. L-leucine:NAD+ oxidoreductase(deaminating), EC 1.4.1.9
   L-Leucine + NAD + H2O <=> NADH + 4MOP + NH3 + H+  (cytosol)
   Genes: GENE

2. L-Leucine:2-oxoglutarate aminotransferase, EC 2.6.1.6
   2-Oxoglutarate + L-Leucine <=> DL-Glutaminic acid + 4MOP  (cytosol)
   Genes: GENE

3. rxn07432, EC 1.2.4.4
   4MOP + TPP + H+ => CO2 + 3-Methyl-1-hydroxybutyl-TPP  (cytosol)
   Genes: GENE

4. rxn07433, EC 1.2.4.4
   Enzyme N6-(lipoyl)lysine + 3-Methyl-1-hydroxybutyl-TPP => TPP + S-(3-Methylbutanoyl)-dihydrolipoamide-E  (cytosol)
   Genes: GENE

5. 3-methylbutanoyl-CoA:enzyme N6-(dihydrolipoyl)lysine, EC 2.3.1.168
   CoA + S-(3-Methylbutanoyl)-dihydrolipoamide-E => Isovaleryl-CoA + Enzyme N6-(dihydrolipoyl)lysine  (cytosol)
   Genes: GENE

6. 3-Methylbutanoyl-CoA:(acceptor) 2,3-oxidoreductase, EC 1.3.99.3
   Isovaleryl-CoA + FAD <=> Dimethylacryloyl-CoA + FADH2  (cytosol)
   Genes: GENE

7. 3-Methylcrotonoyl-CoA:carbon-dioxide ligase (ADP-forming), EC 6.4.1.4
   H2CO3 + ATP + Dimethylacryloyl-CoA <=> ADP + Phosphate + H+ + 3-Methylglutaconyl-CoA  (cytosol)
   Genes: GENE

8. (S)-3-Hydroxy-3-methylglutaryl-CoA hydro-lyase, EC 4.2.1.18
   HMG-CoA <=> H2O + 3-Methylglutaconyl-CoA  (cytosol)
   Genes: GENE

9. (S)-3-Hydroxy-3-methylglutaryl-CoA acetoacetate-lyase, EC 4.1.3.4
   HMG-CoA <=> Acetyl-CoA + Acetoacetate  (cytosol)
   Genes: GENE

10. Succinyl-CoA:3-oxo-acid CoA-transferase, EC 2.8.3.5
   Acetoacetate + Succinyl-CoA <=> Acetoacetyl-CoA + Succinate  (cytosol)
   Genes: GENE

11. Acetoacetate:CoA ligase (AMP-forming), EC 6.2.1.16
   CoA + Acetoacetate + ATP + H+ => PPi + AMP + Acetoacetyl-CoA  (cytosol)
   Genes: GENE

Subsystem: Leucine Degradation and HMG-CoA Metabolism